Terpenoid backbone biosynthesis in an organism or community that the file does not name
Subsystem of Model Exported from COBRA Toolbox (davinsaviro/21soilGEMs), a genome-scale metabolic model of an organism or community that the file does not name. It holds 23 reactions and 17 genes.

reaction | equation | compartment | EC | gene rule | PMID
R01978: acetyl-CoA:acetoacetyl-CoA C-acetyltransferase (thioester-hydrolysing, carboxymethyl-forming) | CoA + (S)-3-Hydroxy-3-methylglutaryl-CoA <=> H2O + Acetyl-CoA + Acetoacetyl-CoA | cytoplasm | - | Cau_ji_chr_2004 | -
R00238: acetyl-CoA:acetyl-CoA C-acetyltransferase | 2 Acetyl-CoA <=> CoA + Acetoacetyl-CoA | cytoplasm | - | Cau_ji_chr_0396 or Cau_ji_chr_1679 or Cau_ji_chr_3475 or Cau_ji_chr_0056 or Cau_ji_chr_0392 | -
R05633: CTP: 2-C-Methyl-D-erythritol 4-phosphate cytidylyltransferase | CTP + 2-C-Methyl-D-erythritol 4-phosphate <=> Diphosphate + 4-(Cytidine 5'-diphospho)-2-C-methyl-D-erythritol | cytoplasm | - | Cau_ji_chr_2241 | -
R05634: ATP:4-(Cytidine 5'-diphospho)-2-C-methyl-D-erythritol 2-phosphotransferase | ATP + 4-(Cytidine 5'-diphospho)-2-C-methyl-D-erythritol <=> ADP + 2-Phospho-4-(cytidine 5'-diphospho)-2-C-methyl-D-erythritol | cytoplasm | - | Cau_ji_chr_2573 | -
R05637: 2-Phospho-4-(cytidine 5'-diphospho)-2-C-methyl-D-erythritol CMP-lyase (cyclizing) | 2-Phospho-4-(cytidine 5'-diphospho)-2-C-methyl-D-erythritol <=> CMP + 2-C-Methyl-D-erythritol 2,4-cyclodiphosphate | cytoplasm | - | Cau_ji_chr_2241 | -
R08689: (E)-4-hydroxy-3-methylbut-2-en-1-yl-diphosphate:oxidized ferredoxin oxidoreductase (hydrating) | 2 Reduced ferredoxin + 2-C-Methyl-D-erythritol 2,4-cyclodiphosphate <=> H2O + 2 Oxidized ferredoxin + 1-Hydroxy-2-methyl-2-butenyl 4-diphosphate | cytoplasm | - | Cau_ji_chr_3505 | -
R05884: isopentenyl-diphosphate:ferredoxin oxidoreductase | 2 H+ + 2 Reduced ferredoxin + 1-Hydroxy-2-methyl-2-butenyl 4-diphosphate <=> H2O + Isopentenyl diphosphate + 2 Oxidized ferredoxin | cytoplasm | - | Cau_ji_chr_0438 | -
R01658: Dimethylallyl-diphosphate:isopentenyl-diphosphate dimethylallyltranstransferase | Isopentenyl diphosphate + Dimethylallyl diphosphate <=> Diphosphate + Geranyl diphosphate | cytoplasm | - | Cau_ji_chr_1512 or Cau_ji_chr_2842 or Cau_ji_chr_1448 | -
R02003: Geranyl-diphosphate:isopentenyl-diphosphate geranyltrans-transferase | Isopentenyl diphosphate + Geranyl diphosphate <=> Diphosphate + trans,trans-Farnesyl diphosphate | cytoplasm | - | Cau_ji_chr_1512 or Cau_ji_chr_2842 or Cau_ji_chr_1448 | -
R02061: trans,trans-Farnesyl-diphosphate:isopentenyl-diphosphate farnesyltranstransferase | Isopentenyl diphosphate + trans,trans-Farnesyl diphosphate <=> Diphosphate + Geranylgeranyl diphosphate | cytoplasm | - | Cau_ji_chr_1512 or Cau_ji_chr_2842 or Cau_ji_chr_1448 | -
R09251: geranylgeranyl-diphosphate:isopentenyl-diphosphate transtransferase (adding 5 isopentenyl units) | 5 Isopentenyl diphosphate + Geranylgeranyl diphosphate <=> 5 Diphosphate + all-trans-Nonaprenyl diphosphate | cytoplasm | - | Cau_ji_chr_1448 | -
R09250: geranyl-diphosphate:isopentenyl-diphosphate transtransferase (adding 7 isopentenyl units) | 7 Isopentenyl diphosphate + Geranyl diphosphate <=> 7 Diphosphate + all-trans-Nonaprenyl diphosphate | cytoplasm | - | Cau_ji_chr_1448 | -
R09730: geranylgeranyl-diphosphate:isopentenyl-diphosphate cistransferase (adding 7 isopentenyl units) | 7 Isopentenyl diphosphate + Geranylgeranyl diphosphate => 7 Diphosphate + tritrans,heptacis-Undecaprenyl diphosphate | cytoplasm | - | Cau_ji_chr_2443 | -
R06447: (2E,6E)-farnesyl-diphosphate:isopentenyl-diphosphate cistransferase (adding 8 isopentenyl units) | 8 Isopentenyl diphosphate + trans,trans-Farnesyl diphosphate <=> 8 Diphosphate + di-trans,poly-cis-Undecaprenyl diphosphate | cytoplasm | - | Cau_ji_chr_2443 | -
R09247: (2E,6E)-farnesyl-diphosphate:isopentenyl-diphosphate farnesyltranstransferase (adding 4 isopentenyl units) | 4 Isopentenyl diphosphate + trans,trans-Farnesyl diphosphate <=> 4 Diphosphate + all-trans-Heptaprenyl diphosphate | cytoplasm | - | Cau_ji_chr_1448 | -
R09248: (2E,6E)-farnesyl-diphosphate:isopentenyl-diphosphate farnesyltranstransferase (adding 5 isopentenyl units) | 5 Isopentenyl diphosphate + trans,trans-Farnesyl diphosphate <=> 5 Diphosphate + all-trans-Octaprenyl diphosphate | cytoplasm | - | Cau_ji_chr_1448 | -
R08528: Z-farnesyl diphosphate synthase | Isopentenyl diphosphate + Geranyl diphosphate <=> Diphosphate + 2-cis,6-trans-Farnesyl diphosphate | cytoplasm | - | Cau_ji_chr_2443 | -
R09244: (2Z,6E)-farnesyl-diphosphate:isopentenyl-diphosphate farnesylcistransferase (adding 7 isopentenyl units) | 7 Isopentenyl diphosphate + 2-cis,6-trans-Farnesyl diphosphate <=> 7 Diphosphate + trans,octacis-Decaprenyl diphosphate | cytoplasm | - | Cau_ji_chr_2443 | -
R08210: dimethylallyl diphosphate:ferredoxin oxidoreductase | H2O + 2 Oxidized ferredoxin + Dimethylallyl diphosphate <=> 2 H+ + 2 Reduced ferredoxin + 1-Hydroxy-2-methyl-2-butenyl 4-diphosphate | cytoplasm | - | Cau_ji_chr_0438 | -
R10859: (E)-4-hydroxy-3-methylbut-2-en-1-yl-diphosphate:oxidized flavodoxin oxidoreductase | H2O + Oxidized flavodoxin + 1-Hydroxy-2-methyl-2-butenyl 4-diphosphate <=> Reduced flavodoxin + 2-C-Methyl-D-erythritol 2,4-cyclodiphosphate | cytoplasm | - | Cau_ji_chr_3505 | -
R05636: 1-Deoxy-D-xylulose-5-phosphate pyruvate-lyase (carboxylating) | Pyruvate + D-Glyceraldehyde 3-phosphate <=> CO2 + 1-Deoxy-D-xylulose 5-phosphate | cytoplasm | - | Cau_ji_chr_1513 | -
R05688: 1-Deoxy-D-xylulose-5-phosphate isomeroreductase | NADP+ + 2-C-Methyl-D-erythritol 4-phosphate <=> NADPH + H+ + 1-Deoxy-D-xylulose 5-phosphate | cytoplasm | - | Cau_ji_chr_2441 | -
R09845: CAAX protease | H2O + S-Farnesyl protein <=> Peptide + Protein C-terminal S-farnesyl-L-cysteine | cytoplasm | - | Cau_ji_chr_2014 | -

Genes: Cau_ji_chr_0396, Cau_ji_chr_1679, Cau_ji_chr_3475, Cau_ji_chr_0056, Cau_ji_chr_0392, Cau_ji_chr_1512, Cau_ji_chr_2842, Cau_ji_chr_1448, Cau_ji_chr_2004, Cau_ji_chr_2241, Cau_ji_chr_2573, Cau_ji_chr_1513, Cau_ji_chr_2441, Cau_ji_chr_0438, Cau_ji_chr_2443, Cau_ji_chr_3505, Cau_ji_chr_2014